Nucleotide Salvage Pathway in an organism or community that the file does not name
Subsystem of 5GB1_base_fermentation (xinlia/BuildGEM), a genome-scale metabolic model of an organism or community that the file does not name. It holds 21 reactions and 11 genes.
The model file names no subsystems; reactions are grouped by the subsystem or pathway that their identifiers have in BiGG, VMH, KEGG or MetaCyc, so a group may be only a fragment of its pathway.

reaction | equation | compartment | EC | gene rule | PMID
UMPK: ump kinase | ATP + UMP <-> ADP + UDP | cytoplasm | 2.7.4.14, 2.7.4.22, 2.7.4.4 | - | -
NDPK2: nucleoside-diphosphate kinase (atp:udp) | ATP + UDP <-> ADP + UTP | cytoplasm | 2.7.4.6 | - | -
RNDR1: ribonucleoside-diphosphate reductase (adp) | ADP + a reduced thioredoxin -> dADP + H2O + an oxidized thioredoxin | cytoplasm | 1.17.4.1 | METBU_RS0116655 | -
NDPK8: nucleoside-diphosphate kinase (atp:dadp) | ATP + dADP -> ADP + dATP | cytoplasm | 2.7.4.6 | METBU_RS0118170 | -
RNDR2: ribonucleoside-diphosphate reductase (gdp) | GDP + a reduced thioredoxin -> dGDP + H2O + an oxidized thioredoxin | cytoplasm | 1.17.4.1 | - | -
NDPK5: nucleoside-diphosphate kinase (atp:dgdp) | ATP + dGDP -> ADP + dGTP | cytoplasm | 2.7.4.6 | METBU_RS0118170 | -
ADK1: adenylate kinase | AMP + ATP -> 2 ADP | cytoplasm | 2.7.4.3 | METBU_RS0118795 | -
ADPT: adenine phosphoribosyltransferase | adenine + 5-phospho-alpha-D-ribose 1-diphosphate -> AMP + diphosphate | cytoplasm | 2.4.2.7, 2.4.2.8 | METBU_RS0122425 | -
ADNK1: adenosine kinase | adenosine + ATP -> ADP + AMP + H+ | cytoplasm | 2.7.1.20, 2.7.1.74 | METBU_RS0105915 | -
NDPK1: nucleoside-diphosphate kinase (atp:gdp) | ATP + GDP -> ADP + GTP | cytoplasm | 2.7.4.6 | METBU_RS0118170 | -
GK1: guanylate kinase (gmp:atp) | ATP + GMP -> ADP + GDP | cytoplasm | 2.7.4.8 | METBU_RS0112990 | -
CYTK1: cytidylate kinase (cmp) | ATP + CMP <-> ADP + CDP | cytoplasm | 2.7.4.14, 2.7.4.25 | - | -
RNDR3: ribonucleoside-diphosphate reductase (cdp) | CDP + a reduced thioredoxin -> dCDP + H2O + an oxidized thioredoxin | cytoplasm | 1.17.4.1 | METBU_RS0116655 | -
NDPK7: nucleoside-diphosphate kinase (atp:dcdp) | ATP + dCDP -> ADP + dCTP | cytoplasm | 2.7.4.6 | METBU_RS0118170 | -
DCTPD: dctp deaminase | dCTP + H2O -> dUTP + ammonia | cytoplasm | 3.5.4.13 | METBU_RS0116990 | -
DUTPDP: dutp diphosphatase | dUTP + H2O -> dUMP + H+ + diphosphate | cytoplasm | 3.6.1.-, 3.6.1.23, 3.6.1.9 | METBU_RS0114630 | -
TMDS: thymidylate synthase | dUMP + 5,10-methylenetetrahydrofolate -> 7,8-dihydrofolate + dTMP | cytoplasm | 2.1.1.45 | METBU_RS0115275 | -
DTMPK: dtmp kinase | ATP + dTMP -> ADP + dTDP | cytoplasm | 2.7.4.12, 2.7.4.13, 2.7.4.9 | METBU_RS0104960 | -
NDPK4: nucleoside-diphosphate kinase (atp:dtdp) | ATP + dTDP -> ADP + dTTP | cytoplasm | 2.7.4.6 | METBU_RS0118170 | -
NDPK3: nucleoside-diphosphate kinase (atp:cdp) | ATP + CDP <-> ADP + CTP | cytoplasm | 2.7.4.6 | - | -
NNATr: nicotinate-nucleotide adenylyltransferase | ATP + H+ + beta-nicotinate D-ribonucleotide -> nicotinate adenine dinucleotide + diphosphate | cytoplasm | 2.7.7.1, 2.7.7.18 | METBU_RS0101560 | -

Genes: METBU_RS0114630, METBU_RS0116990, METBU_RS0116655, METBU_RS0118170, METBU_RS0118795, METBU_RS0122425, METBU_RS0105915, METBU_RS0112990, METBU_RS0104960, METBU_RS0115275, METBU_RS0101560